Alanine, aspartate and glutamate metabolism in Lactobacillus johnsonii
Subsystem of Lactobacillus johnsonii strain LJ0 (Tjmoutinho/Lactobacillus), a genome-scale metabolic model of Lactobacillus johnsonii. It holds 9 reactions and 8 genes.
The model file names no subsystems; reactions are grouped by the subsystem or pathway that their identifiers have in BiGG, VMH, KEGG or MetaCyc, so a group may be only a fragment of its pathway.

reaction | equation | compartment | EC | gene rule | PMID
rxn00509_c: Succinate-semialdehyde:NADP+ oxidoreductase | H2O + NADP + 4-Oxobutanoate → NADPH + Succinate + 2 H+ | cytosol | 1.2.1.16, 1.2.1.79 | 33959_._304_._peg_._6 | -
rxn00345_c: N-Acetyl-L-aspartate amidohydrolase | H2O + N-Acetyl-L-aspartate ⇌ Acetate + L-Aspartate | cytosol | 3.5.1.15 | 33959_._304_._peg_._1392 | -
rxn00416_c: L-aspartate:L-glutamine amido-ligase (AMP-forming) | H2O + ATP + L-Aspartate + L-Glutamine → PPi + AMP + L-Glutamate + 2 H+ + L-Asparagine | cytosol | 6.3.5.4 | 33959_._304_._peg_._1152 | -
rxn00187_c: L-Glutamate:ammonia ligase (ADP-forming) | ATP + NH3 + L-Glutamate → ADP + Phosphate + L-Glutamine + H+ | cytosol | 6.3.1.2 | 33959_._304_._peg_._1677 | -
rxn00189_c: L-Glutamine amidohydrolase | H2O + L-Glutamine → NH3 + L-Glutamate | cytosol | 3.5.1.2, 3.5.1.38, 6.3.5.4 | 33959_._304_._peg_._1532 | -
rxn00260_c: L-Aspartate:2-oxoglutarate aminotransferase | 2-Oxoglutarate + L-Aspartate ⇌ L-Glutamate + Oxaloacetate | cytosol | 2.6.1.1 | 33959_._304_._peg_._1068 | -
rxn00340_c: L-Aspartate:ammonia ligase (AMP-forming) | ATP + NH3 + L-Aspartate → PPi + AMP + 2 H+ + L-Asparagine | cytosol | 6.3.1.1, 6.3.5.4 | 33959_._304_._peg_._1657 | -
rxn00508_c: Succinate-semialdehyde:NAD+ oxidoreductase | H2O + NAD + 4-Oxobutanoate → NADH + Succinate + 2 H+ | cytosol | 1.2.1.16, 1.2.1.24 | 33959_._304_._peg_._6 | -
rxn00113_c: Carbon-dioxide:ammonia ligase (ADP-forming,carbamate-phosphorylating) | H2O + 2 ATP + CO2 + NH3 ⇌ 2 ADP + Phosphate + 3 H+ + Carbamoylphosphate | cytosol | 6.3.4.16, 6.3.4.16- | 33959_._304_._peg_._281 | -

Genes: 33959_._304_._peg_._6, 33959_._304_._peg_._1152, 33959_._304_._peg_._1392, 33959_._304_._peg_._1657, 33959_._304_._peg_._1677, 33959_._304_._peg_._281, 33959_._304_._peg_._1532, 33959_._304_._peg_._1068